One subsystem of GCA_900200035.1 (dienerlab/2026_strain_course), a genome-scale metabolic model of an organism or community that the file does not name: 28 reactions and 11 genes.

- H2O + AMP -> Phosphate + Adenosine in the cytosol. Adenosine 5'-monophosphate phosphohydrolase (EC 3.1.3.5), encoded by FZTC01000012_1_193 or FZTC01000014_1_120 or FZTC01000015_1_157 or FZTC01000015_1_294 or FZTC01000015_1_618 or FZTC01000052_1_50.
- Phosphate + Adenosine <-> Adenine + Ribose 1-phosphate in the cytosol. Adenosine:phosphate alpha-D-ribosyltransferase (EC 2.4.2.1), encoded by FZTC01000012_1_2 or FZTC01000014_1_130 or FZTC01000022_1_281.
- Phosphate + Deoxyadenosine <-> Adenine + deoxyribose-1-phosphate in the cytosol. Deoxyadenosine:orthophosphate ribosyltransferase (EC 2.4.2.1), encoded by FZTC01000012_1_2 or FZTC01000014_1_130 or FZTC01000022_1_281.
- Phosphate + Deoxyguanosine <-> Guanine + deoxyribose-1-phosphate in the cytosol. Deoxyguanosine:orthophosphate ribosyltransferase (EC 2.4.2.2, 2.4.2.4), encoded by FZTC01000012_1_2 or FZTC01000014_1_128 or FZTC01000014_1_130 or FZTC01000022_1_281.
- Phosphate + Guanosine <-> Ribose 1-phosphate + Guanine in the cytosol. guanosine:phosphate alpha-D-ribosyltransferase (EC 2.4.2.1), encoded by FZTC01000012_1_2 or FZTC01000014_1_130 or FZTC01000022_1_281.
- Phosphate + Inosine <-> Ribose 1-phosphate + HYXN in the cytosol. inosine:phosphate alpha-D-ribosyltransferase (EC 2.4.2.1), encoded by FZTC01000012_1_2 or FZTC01000014_1_130 or FZTC01000022_1_281.
- Phosphate + Deoxyinosine <-> HYXN + deoxyribose-1-phosphate in the cytosol. Deoxyinosine:orthophosphate ribosyltransferase (EC 2.4.2.2, 2.4.2.4), encoded by FZTC01000012_1_2 or FZTC01000014_1_128 or FZTC01000014_1_130 or FZTC01000022_1_281.
- Phosphate + Deoxyuridine <-> Uracil + deoxyribose-1-phosphate in the cytosol. deoxyuridine:orthophosphate 2-deoxy-D-ribosyltransferase (EC 2.4.2.2, 2.4.2.4), encoded by FZTC01000012_1_2 or FZTC01000014_1_128 or FZTC01000014_1_130 or FZTC01000022_1_281.
- Phosphate + Nebularine <-> Ribose 1-phosphate + Purine in the cytosol. purine-nucleoside:phosphate ribosyltransferase (EC 2.4.2.1), encoded by FZTC01000012_1_2 or FZTC01000014_1_130 or FZTC01000022_1_281.
- H2O + CMP -> Phosphate + Cytidine in the cytosol. Cytidine-5'-monophosphate phosphohydrolase (EC 3.1.3.5), encoded by FZTC01000012_1_193 or FZTC01000014_1_120 or FZTC01000015_1_157 or FZTC01000015_1_294 or FZTC01000015_1_618 or FZTC01000052_1_50.
- H2O + UMP -> Phosphate + Uridine in the cytosol. Uridine 5'-monophosphate phosphohydrolase (EC 3.1.3.5), encoded by FZTC01000012_1_193 or FZTC01000014_1_120 or FZTC01000015_1_157 or FZTC01000015_1_294 or FZTC01000015_1_618 or FZTC01000052_1_50.
- H2O + IMP -> Phosphate + Inosine in the cytosol. Inosine 5'-monophosphate phosphohydrolase (EC 3.1.3.5), encoded by FZTC01000012_1_193 or FZTC01000014_1_120 or FZTC01000015_1_157 or FZTC01000015_1_294 or FZTC01000015_1_618 or FZTC01000052_1_50.
- H2O + NAD + IMP <-> H+ + NADH + XMP in the cytosol. IMP:NAD+ oxidoreductase (EC 1.1.1.205), encoded by FZTC01000022_1_363.
- H2O + XMP -> Phosphate + Xanthosine in the cytosol. Xanthosine 5'-phosphate phosphohydrolase (EC 3.1.3.5), encoded by FZTC01000012_1_193 or FZTC01000014_1_120 or FZTC01000015_1_157 or FZTC01000015_1_294 or FZTC01000015_1_618 or FZTC01000052_1_50.
- Phosphate + Xanthosine -> Ribose 1-phosphate + XAN in the cytosol. Xanthosine:orthophosphate ribosyltransferase (EC 2.4.2.1), encoded by FZTC01000012_1_2 or FZTC01000014_1_130 or FZTC01000022_1_281.
- H2O + GMP -> Phosphate + Guanosine in the cytosol. Guanosine 5'-monophosphate phosphohydrolase (EC 3.1.3.5), encoded by FZTC01000012_1_193 or FZTC01000014_1_120 or FZTC01000015_1_157 or FZTC01000015_1_294 or FZTC01000015_1_618 or FZTC01000052_1_50.
- H2O + dTMP -> Phosphate + Thymidine in the cytosol. Thymidylate 5'-phosphohydrolase (EC 3.1.3.5), encoded by FZTC01000012_1_193 or FZTC01000014_1_120 or FZTC01000015_1_157 or FZTC01000015_1_294 or FZTC01000015_1_618 or FZTC01000052_1_50.
- H2O + dCMP -> Phosphate + Deoxycytidine in the cytosol. 2'-Deoxycytidine 5'-monophosphate phosphohydrolase (EC 3.1.3.5), encoded by FZTC01000012_1_193 or FZTC01000014_1_120 or FZTC01000015_1_157 or FZTC01000015_1_294 or FZTC01000015_1_618 or FZTC01000052_1_50.
- H2O + dGMP -> Phosphate + Deoxyguanosine in the cytosol. 2'-Deoxyguanosine 5'-monophosphate phosphohydrolase (EC 3.1.3.5), encoded by FZTC01000012_1_193 or FZTC01000014_1_120 or FZTC01000015_1_157 or FZTC01000015_1_294 or FZTC01000015_1_618 or FZTC01000052_1_50.
- H2O + dAMP -> Phosphate + Deoxyadenosine in the cytosol. 2'-Deoxyadenosine 5'-monophosphate phosphohydrolase (EC 3.1.3.5), encoded by FZTC01000012_1_193 or FZTC01000014_1_120 or FZTC01000015_1_157 or FZTC01000015_1_294 or FZTC01000015_1_618 or FZTC01000052_1_50.
- H2O + dUMP -> Phosphate + Deoxyuridine in the cytosol. 2'-Deoxyuridine 5'-monophosphate phosphohydrolase (EC 3.1.3.5), encoded by FZTC01000012_1_193 or FZTC01000014_1_120 or FZTC01000015_1_157 or FZTC01000015_1_294 or FZTC01000015_1_618 or FZTC01000052_1_50.
- H2O + Nicotinamide ribonucleotide -> Phosphate + N-Ribosylnicotinamide in the cytosol. Nicotinamide ribonucleotide phosphohydrolase (EC 3.1.3.5), encoded by FZTC01000012_1_193 or FZTC01000014_1_120 or FZTC01000015_1_157 or FZTC01000015_1_294 or FZTC01000015_1_618 or FZTC01000052_1_50.
- Phosphate + N-Ribosylnicotinamide -> H+ + Ribose 1-phosphate + Nicotinamide in the cytosol. N-Ribosylnicotinamide:orthophosphate ribosyltransferase (EC 2.4.2.1), encoded by FZTC01000012_1_2 or FZTC01000014_1_130 or FZTC01000022_1_281.
- H2O + Nicotinate ribonucleotide -> Phosphate + Nicotinate D-ribonucleoside in the cytosol. Nicotinate D-ribonucleotide phosphohydrolase (EC 3.1.3.5), encoded by FZTC01000012_1_193 or FZTC01000014_1_120 or FZTC01000015_1_157 or FZTC01000015_1_294 or FZTC01000015_1_618 or FZTC01000052_1_50.
- Phosphate + Nicotinate D-ribonucleoside -> H+ + Ribose 1-phosphate + Niacin in the cytosol. Nicotinate D-ribonucleoside:orthophosphate ribosyltransferase (EC 2.4.2.1), encoded by FZTC01000012_1_2 or FZTC01000014_1_130 or FZTC01000022_1_281.
- H2O + 5'-Ribonucleotide -> Phosphate + H+ + Ribonucleoside in the cytosol. 5'-ribonucleotide phosphohydrolase (EC 3.1.3.5), encoded by FZTC01000012_1_193 or FZTC01000014_1_120 or FZTC01000015_1_157 or FZTC01000015_1_294 or FZTC01000015_1_618 or FZTC01000052_1_50.
- H2O + dIMP -> Phosphate + Deoxyinosine in the cytosol. 5'-nucleotidase (dIMP) (EC 3.1.3.5), encoded by FZTC01000012_1_193 or FZTC01000014_1_120 or FZTC01000015_1_157 or FZTC01000015_1_294 or FZTC01000015_1_618 or FZTC01000052_1_50.
- H2O + NAD + 6-Thioinosine 5'-monophosphate <-> H+ + NADH + 6-Thioxanthine 5'-monophosphate in the cytosol. 6-thioinosine 5'-monophosphate:NAD+ oxidoreductase (EC 1.1.1.205), encoded by FZTC01000022_1_363.

Subsystem: inosine 5'-phosphate degradation